One subsystem of AGORA2 Helicobacter pylori Hp P 13, a genome-scale metabolic model of Helicobacter pylori Hp P 13, version 2.01: 15 reactions and 8 genes.
Reactions are grouped by the subsystem they have in other AGORA2 strains.

1. (S)-2-Aceto-2-hydroxybutanoate isomerase, EC 1.1.1.86, 5.4.99.3
   (S)-2-Aceto-2-hydroxybutanoate <-> (R)-3-Hydroxy-3-methyl-2-oxopentanoate  (cytoplasm)
   Genes: WP_001207799.1 or DV49_RS05105 or DV49_RS05105 or WP_001207799.1

2. (R)-2,3-Dihydroxy-3-methylpentanoate:NADP+ oxidoreductase, EC 1.1.1.86
   (R)-2,3-Dihydroxy-3-methylpentanoate + NADP+ <-> (R)-3-Hydroxy-3-methyl-2-oxopentanoate + H+ + NADPH  (cytoplasm)
   Genes: WP_001207799.1 or DV49_RS05105 or WP_001207799.1 or DV49_RS05105

3. acetolactate synthase, EC 2.2.1.6
   H+ + 2 Pyruvate -> (S)-2-Acetolactate + CO2  (cytoplasm)
   Genes: WP_001232603.1

4. (S)-2-Acetolactate isomerase, EC 5.4.99.3, 1.1.1.86
   (S)-2-Acetolactate <-> 2-Oxo-3-hydroxyisovalerate  (cytoplasm)
   Genes: 992079.3.451.peg

5. ketol-acid reductoisomerase (2,3-dihydroxy-3-methylbutanoate), EC 1.1.1.86
   (R)-2,3-Dihydroxy-3-methylbutanoate + NADP+ <-> 2-Oxo-3-hydroxyisovalerate + H+ + NADPH  (cytoplasm)
   Genes: 992079.3.451.peg

6. ketol-acid reductoisomerase (2,3-dihydroxy-3-methylbutanoate), EC 1.1.1.86
   (R)-2,3-Dihydroxy-3-methylbutanoate + NADP+ <-> (S)-2-Acetolactate + H+ + NADPH  (cytoplasm)
   Genes: 992079.3.451.peg

7. pyruvatethiamin diphosphate acetaldehydetransferase, EC 2.2.1.6
   H+ + Pyruvate + Thiamine diphosphate -> CO2 + Hydroxy ethyl Thiamin diphosphate  (cytoplasm)
   Genes: WP_001232603.1

8. Isoleucine Transaminase, EC 2.6.1.42
   2-Oxoglutarate + L-isoleucine <-> 3-methyl-2-oxopentanoate + L-glutamate  (cytoplasm)
   Genes: 992079.3.1653_18.peg

9. 2-oxoisovalerate dehydrogenase (acylating; 3-methyl-2-oxopentanoate), EC 1.2.1.25
   3-methyl-2-oxopentanoate + CoA + NAD+ -> 2-methylbutanoyl-CoA(4-) + CO2 + NADH  (cytoplasm)

10. Leucine Transaminase, EC 2.6.1.42, 2.6.1.6, 2.6.1.67
   2-Oxoglutarate + L-leucine <-> 4-methyl-2-oxopentanoate + L-glutamate  (cytoplasm)
   Genes: 992079.3.1653_18.peg

11. 2-oxoisovalerate dehydrogenase (acylating; 4-methyl-2-oxopentaoate), EC 1.2.1.25
   4-methyl-2-oxopentanoate + CoA + NAD+ <-> CO2 + Isovaleryl-CoA + NADH  (cytoplasm)

12. Valine Transaminase, EC 2.6.1.42, 2.6.1.6
   2-Oxoglutarate + L-valine <-> 3-methyl-2-oxobutanoate + L-glutamate  (cytoplasm)
   Genes: 992079.3.1653_18.peg

13. ketol-acid reductoisomerase (2-Acetolactate), EC 1.1.1.86
   (S)-2-Aceto-2-hydroxybutanoate + H+ + NADPH <-> (R)-2,3-Dihydroxy-3-methylpentanoate + NADP+  (cytoplasm)
   Genes: 992079.3.451.peg

14. 2-Methylacetyl-CoA thiolase, EC 2.3.1.16
   2-methylacetoacetyl-CoA(4-) + CoA -> Acetyl-CoA + Propanoyl-CoA  (cytoplasm)
   Genes: DV49_RS07385

15. 3-oxoacid CoA-transferase (Succinyl-CoA: acetoacetate), EC 2.8.3.5
   Acetoacetate + Succinyl-CoA <-> Acetoacetyl-CoA + Succinate  (cytoplasm)
   Genes: DV49_RS07375 or DV49_RS07380

Subsystem: Valine, leucine, and isoleucine metabolism